# Carbon metabolism - Homoserinibacter sp. YIM 151385
KEGG pathway hom01200
Organism: Homoserinibacter sp. YIM 151385 (Prokaryotes > Bacteria > Actinomycetota > Homoserinibacter)
The steps and any description are KEGG's general ones. This genome's genes are matched to them by orthology.
Only part of this genome's gene assignments is listed here.
Class: Pathway map

Pentose phosphate pathway (Pentose phosphate cycle) (module M00004, complete in this genome):
(1) beta-D-Glucose 6-phosphate => D-Glucono-1,5-lactone 6-phosphate. beta-D-Glucose 6-phosphate + NADP+ <=> D-Glucono-1,5-lactone 6-phosphate + NADPH + H+ (R02736, EC 1.1.1.363, 1.1.1.49). Catalysed by glucose-6-phosphate 1-dehydrogenase: zwf (OF852_03150). Alternatively: beta-D-Glucose 6-phosphate + NAD+ <=> D-Glucono-1,5-lactone 6-phosphate + NADH + H+ (R10907, EC 1.1.1.363). Catalysed by glucose-6-phosphate 1-dehydrogenase: zwf.
(2) D-Glucono-1,5-lactone 6-phosphate => 6-Phospho-D-gluconate. D-Glucono-1,5-lactone 6-phosphate + H2O <=> 6-Phospho-D-gluconate (R02035, EC 3.1.1.31). Catalysed by 6-phosphogluconolactonase: pgl (OF852_03160).
(3) 6-Phospho-D-gluconate => D-Ribulose 5-phosphate. 6-Phospho-D-gluconate + NADP+ <=> D-Ribulose 5-phosphate + CO2 + NADPH + H+ (R01528, EC 1.1.1.44). Catalysed by 6-phosphogluconate dehydrogenase: gndA (OF852_00035). Alternatively: 6-Phospho-D-gluconate + NAD+ <=> D-Ribulose 5-phosphate + CO2 + NADH + H+ (R10221, EC 1.1.1.343). Catalysed by 6-phosphogluconate dehydrogenase: gndA.
(4) D-Ribulose 5-phosphate <=> D-Xylulose 5-phosphate (R01529, EC 5.1.3.1). Catalysed by ribulose-phosphate 3-epimerase: rpe (OF852_03395).
(5) From the product of step 3: D-Ribulose 5-phosphate <=> D-Ribose 5-phosphate. D-Ribose 5-phosphate <=> D-Ribulose 5-phosphate (R01056, EC 5.3.1.6). Catalysed by ribose 5-phosphate isomerase B: OF852_05490.
(6) D-Ribose 5-phosphate + D-Xylulose 5-phosphate <=> Sedoheptulose 7-phosphate + D-Glyceraldehyde 3-phosphate. Sedoheptulose 7-phosphate + D-Glyceraldehyde 3-phosphate <=> D-Ribose 5-phosphate + D-Xylulose 5-phosphate (R01641, EC 2.2.1.1). Catalysed by transketolase: tkt (OF852_03135), OF852_13525, OF852_13530.
(7) Sedoheptulose 7-phosphate + D-Glyceraldehyde 3-phosphate <=> D-Erythrose 4-phosphate + D-Fructose 6-phosphate (R08575, EC 2.2.1.2). Catalysed by transaldolase: tal (OF852_03140).
(8) D-Erythrose 4-phosphate + D-Xylulose 5-phosphate <=> D-Fructose 6-phosphate + D-Glyceraldehyde 3-phosphate. D-Fructose 6-phosphate + D-Glyceraldehyde 3-phosphate <=> D-Erythrose 4-phosphate + D-Xylulose 5-phosphate (R01067, EC 2.2.1.1). Catalysed by transketolase: tkt, OF852_13525, OF852_13530.
(9) D-Fructose 6-phosphate <=> alpha-D-Glucose 6-phosphate. alpha-D-Glucose 6-phosphate <=> D-Fructose 6-phosphate (R13199, EC 5.3.1.9). Catalysed by glucose-6-phosphate isomerase: OF852_03145.
(10) alpha-D-Glucose 6-phosphate <=> beta-D-Glucose 6-phosphate (R02739, EC 5.3.1.9). Catalysed by glucose-6-phosphate isomerase: OF852_03145.

Glycolysis (Embden-Meyerhof pathway), glucose => pyruvate (module M00001, complete in this genome):
(1) alpha-D-Glucose => alpha-D-Glucose 6-phosphate. ATP + alpha-D-Glucose <=> ADP + alpha-D-Glucose 6-phosphate (R01786, EC 2.7.1.2). Catalysed by glucokinase: OF852_01800, OF852_04015, OF852_07410. Alternatively: Polyphosphate + alpha-D-Glucose <=> Polyphosphate + alpha-D-Glucose 6-phosphate (R02189, EC 2.7.1.63). Catalysed by polyphosphate glucokinase: OF852_02470.
(2) alpha-D-Glucose 6-phosphate <=> D-Fructose 6-phosphate. Reaction R13199 (OF852_03145), as in step 9 of module M00004.
(3) D-Fructose 6-phosphate => D-Fructose 1,6-bisphosphate. ATP + D-Fructose 6-phosphate <=> ADP + D-Fructose 1,6-bisphosphate (R00756, EC 2.7.1.11). Catalysed by ATP-dependent phosphofructokinase / diphosphate-dependent phosphofructokinase: OF852_09580.
(4) D-Fructose 1,6-bisphosphate <=> Glycerone phosphate + D-Glyceraldehyde 3-phosphate (R01068, EC 4.1.2.13). Catalysed by fructose-bisphosphate aldolase, class II: fbaA (OF852_00440), OF852_07350.
(5) Glycerone phosphate <=> D-Glyceraldehyde 3-phosphate. D-Glyceraldehyde 3-phosphate <=> Glycerone phosphate (R01015, EC 5.3.1.1). Catalysed by triosephosphate isomerase (TIM): tpiA (OF852_03175).
(6) D-Glyceraldehyde 3-phosphate <=> 3-Phospho-D-glyceroyl phosphate. D-Glyceraldehyde 3-phosphate + Orthophosphate + NAD+ <=> 3-Phospho-D-glyceroyl phosphate + NADH + H+ (R01061, EC 1.2.1.12). Catalysed by glyceraldehyde 3-phosphate dehydrogenase (phosphorylating): gap (OF852_03185).
(7) 3-Phospho-D-glyceroyl phosphate <=> 3-Phospho-D-glycerate. ATP + 3-Phospho-D-glycerate <=> ADP + 3-Phospho-D-glyceroyl phosphate (R01512, EC 2.7.2.3). Catalysed by phosphoglycerate kinase: OF852_03180.
(8) 3-Phospho-D-glycerate <=> 2-Phospho-D-glycerate. 2-Phospho-D-glycerate <=> 3-Phospho-D-glycerate (R01518, EC 5.4.2.11). Catalysed by 2,3-bisphosphoglycerate-dependent phosphoglycerate mutase: OF852_06935.
(9) 2-Phospho-D-glycerate <=> Phosphoenolpyruvate. 2-Phospho-D-glycerate <=> Phosphoenolpyruvate + H2O (R00658, EC 4.2.1.11). Catalysed by enolase 1/2/3: eno (OF852_00230).
(10) Phosphoenolpyruvate => Pyruvate. ATP + Pyruvate <=> ADP + Phosphoenolpyruvate (R00200, EC 2.7.1.40). Catalysed by pyruvate kinase: pyk (OF852_03315).

Citrate cycle (TCA cycle, Krebs cycle) (module M00009, complete in this genome):
(1) Acetyl-CoA + Oxaloacetate <=> Citrate. Citrate + CoA <=> Acetyl-CoA + H2O + Oxaloacetate (R00351, EC 2.3.3.1, 2.3.3.5). Catalysed by citrate synthase: OF852_00670; 2-methylcitrate synthase: OF852_11015.
(2) Citrate => Isocitrate. Citrate <=> cis-Aconitate + H2O (R01325, EC 4.2.1.3). Catalysed by aconitate hydratase: acnA (OF852_02655). Then: Isocitrate <=> cis-Aconitate + H2O (R01900, EC 4.2.1.3). Catalysed by aconitate hydratase: acnA. Alternatively: Citrate <=> Isocitrate (R01324, EC 4.2.1.3). Catalysed by aconitate hydratase: acnA.
(3) Isocitrate => 2-Oxoglutarate. Isocitrate + NADP+ <=> Oxalosuccinate + NADPH + H+ (R01899, EC 1.1.1.42). Catalysed by isocitrate dehydrogenase: OF852_07475. Then: Oxalosuccinate <=> 2-Oxoglutarate + CO2 (R00268, EC 1.1.1.42). Catalysed by isocitrate dehydrogenase: OF852_07475. Alternatively: Isocitrate + NADP+ <=> 2-Oxoglutarate + CO2 + NADPH + H+ (R00267, EC 1.1.1.42). Catalysed by isocitrate dehydrogenase: OF852_07475.
(4) 2-Oxoglutarate + Enzyme N6-(lipoyl)lysine => [Dihydrolipoyllysine-residue succinyltransferase] S-succinyldihydrolipoyllysine. 2-Oxoglutarate + Thiamin diphosphate <=> 3-Carboxy-1-hydroxypropyl-ThPP + CO2 (R00621, EC 1.2.4.2). Catalysed by multifunctional 2-oxoglutarate metabolism enzyme: OF852_01185. Then: 3-Carboxy-1-hydroxypropyl-ThPP + Enzyme N6-(lipoyl)lysine <=> [Dihydrolipoyllysine-residue succinyltransferase] S-succinyldihydrolipoyllysine + Thiamin diphosphate (R03316, EC 1.2.4.2). Catalysed by multifunctional 2-oxoglutarate metabolism enzyme: OF852_01185. Alternatively: 2-Oxoglutarate + Enzyme N6-(lipoyl)lysine <=> [Dihydrolipoyllysine-residue succinyltransferase] S-succinyldihydrolipoyllysine + CO2 (R01700, EC 1.2.4.2). Catalysed by multifunctional 2-oxoglutarate metabolism enzyme: OF852_01185.
(5) [Dihydrolipoyllysine-residue succinyltransferase] S-succinyldihydrolipoyllysine => Succinyl-CoA + Enzyme N6-(dihydrolipoyl)lysine. Succinyl-CoA + Enzyme N6-(dihydrolipoyl)lysine <=> CoA + [Dihydrolipoyllysine-residue succinyltransferase] S-succinyldihydrolipoyllysine (R02570, EC 2.3.1.61). Catalysed by multifunctional 2-oxoglutarate metabolism enzyme: OF852_01185.
(6) Enzyme N6-(dihydrolipoyl)lysine => Enzyme N6-(lipoyl)lysine. Enzyme N6-(dihydrolipoyl)lysine + NAD+ <=> Enzyme N6-(lipoyl)lysine + NADH + H+ (R07618, EC 1.8.1.4). Catalysed by dihydrolipoyl dehydrogenase: lpdA (OF852_02565).
(7) Succinyl-CoA <=> Succinate. ATP + Succinate + CoA <=> ADP + Orthophosphate + Succinyl-CoA (R00405, EC 6.2.1.5). Catalysed by succinyl-CoA synthetase alpha subunit: sucD (OF852_12630); succinyl-CoA synthetase beta subunit: sucC (OF852_12625).
(8) Succinate <=> Fumarate. Quinone + Succinate <=> Hydroquinone + Fumarate (R02164, EC 1.3.5.1). Catalysed by succinate dehydrogenase flavoprotein subunit: sdhA (OF852_07710); succinate dehydrogenase iron-sulfur subunit: OF852_07715; succinate dehydrogenase cytochrome b subunit: sdhC (OF852_07700); succinate dehydrogenase membrane anchor subunit: OF852_07705.
(9) Fumarate <=> (S)-Malate. (S)-Malate <=> Fumarate + H2O (R01082, EC 4.2.1.2). Catalysed by fumarate hydratase, class II: OF852_00395.
(10) (S)-Malate => Oxaloacetate. (S)-Malate + Quinone <=> Oxaloacetate + Hydroquinone (R00361, EC 1.1.5.4). Catalysed by malate dehydrogenase (quinone): mqo (OF852_07995).

Methylcitrate cycle (module M00982, complete in this genome):
(1) Oxaloacetate + Propanoyl-CoA <=> 2-Methylcitrate. 2-Methylcitrate + CoA <=> Propanoyl-CoA + Oxaloacetate + H2O (R00931, EC 2.3.3.5). Catalysed by 2-methylcitrate synthase: OF852_11015.
(2) 2-Methylcitrate => 2-Methyl-trans-aconitate. Reaction R11263.
(3) 2-Methyl-trans-aconitate => (Z)-But-2-ene-1,2,3-tricarboxylate. Reaction R11264.
  Alternative to steps 2-3: 2-Methylcitrate => (Z)-But-2-ene-1,2,3-tricarboxylate. 2-Methylcitrate <=> (Z)-But-2-ene-1,2,3-tricarboxylate + H2O (R04424, EC 4.2.1.79). Catalysed by 2-methylcitrate dehydratase: OF852_11025.
(4) (Z)-But-2-ene-1,2,3-tricarboxylate <=> (2S,3R)-3-Hydroxybutane-1,2,3-tricarboxylate. (2S,3R)-3-Hydroxybutane-1,2,3-tricarboxylate <=> (Z)-But-2-ene-1,2,3-tricarboxylate + H2O (R04425, EC 4.2.1.99). Catalysed by aconitate hydratase A / 2-methylisocitrate dehydratase: acnA.
(5) (2S,3R)-3-Hydroxybutane-1,2,3-tricarboxylate <=> Succinate. (2S,3R)-3-Hydroxybutane-1,2,3-tricarboxylate <=> Pyruvate + Succinate (R00409, EC 4.1.3.30). Catalysed by methylisocitrate lyase: prpB (OF852_11020).
(6) Succinate <=> Fumarate. Reaction R02164 (sdhA, OF852_07715, sdhC, OF852_07705), as in step 8 of module M00009.
(7) Fumarate <=> (S)-Malate. Reaction R01082 (OF852_00395), as in step 9 of module M00009.
(8) (S)-Malate => Oxaloacetate. Reaction R00361 (mqo), as in step 10 of module M00009.

Glycine cleavage system (module M00621, complete in this genome):
(1) Glycine + Lipoylprotein <=> [Protein]-S8-aminomethyldihydrolipoyllysine + CO2 (R03425, EC 1.4.4.2). Catalysed by glycine cleavage system P protein (glycine dehydrogenase): gcvP (OF852_00580).
(2) [Protein]-S8-aminomethyldihydrolipoyllysine + Tetrahydrofolate <=> Dihydrolipoylprotein + 5,10-Methylenetetrahydrofolate + Ammonia (R04125, EC 2.1.2.10). Catalysed by glycine cleavage system T protein (aminomethyltransferase): gcvT (OF852_00570).
(3) Dihydrolipoylprotein => Lipoylprotein. Dihydrolipoylprotein + NAD+ <=> Lipoylprotein + NADH + H+ (R03815, EC 1.8.1.4). Catalysed by dihydrolipoyl dehydrogenase: lpdA.
(4) From the substrate of step 2: Glycine + Tetrahydrofolate => Ammonia + 5,10-Methylenetetrahydrofolate. Glycine + Tetrahydrofolate + NAD+ <=> 5,10-Methylenetetrahydrofolate + Ammonia + CO2 + NADH + H+ (R01221, EC 1.4.1.27). Catalysed by glycine cleavage system P protein (glycine dehydrogenase): gcvP; dihydrolipoyl dehydrogenase: lpdA; glycine cleavage system T protein (aminomethyltransferase): gcvT; glycine cleavage system H protein: gcvH (OF852_00575).

Serine biosynthesis, glycerate-3P => serine (module M00020, complete in this genome):
(1) 3-Phospho-D-glycerate => 3-Phosphonooxypyruvate. 3-Phospho-D-glycerate + NAD+ <=> 3-Phosphonooxypyruvate + NADH + H+ (R01513, EC 1.1.1.95). Catalysed by D-3-phosphoglycerate dehydrogenase / 2-oxoglutarate reductase: serA (OF852_06790).
(2) 3-Phosphonooxypyruvate => O-Phospho-L-serine. O-Phospho-L-serine + 2-Oxoglutarate <=> 3-Phosphonooxypyruvate + L-Glutamate (R04173, EC 2.6.1.52). Catalysed by phosphoserine aminotransferase: serC (OF852_13255).
(3) O-Phospho-L-serine => L-Serine. O-Phospho-L-serine + H2O <=> L-Serine + Orthophosphate (R00582, EC 3.1.3.3). Catalysed by phosphoserine phosphatase: serB (OF852_03065).

Cysteine biosynthesis, serine => cysteine (module M00021, complete in this genome):
(1) L-Serine => O-Acetyl-L-serine. L-Serine + Acetyl-CoA <=> O-Acetyl-L-serine + CoA (R00586, EC 2.3.1.30). Catalysed by serine O-acetyltransferase: cysE (OF852_04120).
(2) O-Acetyl-L-serine + Hydrogen sulfide => L-Cysteine. O-Acetyl-L-serine + Hydrogen sulfide <=> L-Cysteine + Acetate (R00897, EC 2.5.1.47). Catalysed by cysteine synthase: cysK (OF852_04125).

Phosphate acetyltransferase-acetate kinase pathway, acetyl-CoA => acetate (module M00579, complete in this genome):
(1) Acetyl-CoA <=> Acetyl phosphate. Acetyl-CoA + Orthophosphate <=> CoA + Acetyl phosphate (R00230, EC 2.3.1.8). Catalysed by phosphate acetyltransferase: pta (OF852_08080).
(2) Acetyl phosphate <=> Acetate. ATP + Acetate <=> ADP + Acetyl phosphate (R00315, EC 2.7.2.1). Catalysed by acetate kinase: OF852_08075.

Reductive pentose phosphate cycle (Calvin cycle) (module M00165, partly present):
(1) CO2 + D-Ribulose 1,5-bisphosphate => 3-Phospho-D-glycerate. Reaction R00024.
(2) 3-Phospho-D-glycerate <=> 3-Phospho-D-glyceroyl phosphate. Reaction R01512 (OF852_03180), as in step 7 of module M00001.
(3) 3-Phospho-D-glyceroyl phosphate <=> D-Glyceraldehyde 3-phosphate. Reaction R01061 (gap), as in step 6 of module M00001.
(4) D-Glyceraldehyde 3-phosphate <=> Glycerone phosphate. Reaction R01015 (tpiA), as in step 5 of module M00001.
(5) D-Glyceraldehyde 3-phosphate + Glycerone phosphate <=> D-Fructose 1,6-bisphosphate. Reaction R01068 (fbaA, OF852_07350), as in step 4 of module M00001.
(6) D-Fructose 1,6-bisphosphate => D-Fructose 6-phosphate. D-Fructose 1,6-bisphosphate + H2O <=> D-Fructose 6-phosphate + Orthophosphate (R00762, EC 3.1.3.11). Catalysed by fructose-1,6-bisphosphatase II: glpX (OF852_00465).
(7) D-Fructose 6-phosphate + D-Glyceraldehyde 3-phosphate <=> D-Erythrose 4-phosphate + D-Xylulose 5-phosphate. Reaction R01067 (tkt, OF852_13525, OF852_13530), as in step 8 of module M00004.
(8) D-Erythrose 4-phosphate + Glycerone phosphate => Sedoheptulose 1,7-bisphosphate. Sedoheptulose 1,7-bisphosphate <=> Glycerone phosphate + D-Erythrose 4-phosphate (R01829, EC 4.1.2.13). Catalysed by fructose-bisphosphate aldolase, class II: fbaA, OF852_07350.
(9) From the product of step 7: D-Erythrose 4-phosphate + D-Fructose 6-phosphate <=> Sedoheptulose 7-phosphate + D-Glyceraldehyde 3-phosphate. Reaction R08575 (tal), as in step 7 of module M00004.
(10) From the product of step 8: Sedoheptulose 1,7-bisphosphate => Sedoheptulose 7-phosphate. Reaction R01845.
(11) Sedoheptulose 7-phosphate + D-Glyceraldehyde 3-phosphate <=> D-Ribose 5-phosphate + D-Xylulose 5-phosphate. Reaction R01641 (tkt, OF852_13525, OF852_13530), as in step 6 of module M00004.
(12) D-Ribose 5-phosphate <=> D-Ribulose 5-phosphate. Reaction R01056 (OF852_05490), as in step 5 of module M00004.
(13) From the product of step 11: D-Xylulose 5-phosphate <=> D-Ribulose 5-phosphate. Reaction R01529 (rpe), as in step 4 of module M00004.
(14) D-Ribulose 5-phosphate => D-Ribulose 1,5-bisphosphate. Reaction R01523.

Semi-phosphorylative Entner-Doudoroff pathway, gluconate => glycerate-3P (module M00308, partly present):
(1) D-Gluconic acid => 2-Dehydro-3-deoxy-D-gluconate. Reaction R01538.
(2) 2-Dehydro-3-deoxy-D-gluconate => 2-Dehydro-3-deoxy-6-phospho-D-gluconate. ATP + 2-Dehydro-3-deoxy-D-gluconate <=> ADP + 2-Dehydro-3-deoxy-6-phospho-D-gluconate (R01541, EC 2.7.1.45). Catalysed by 2-dehydro-3-deoxygluconokinase: OF852_09680, OF852_11395.
(3) 2-Dehydro-3-deoxy-6-phospho-D-gluconate <=> D-Glyceraldehyde 3-phosphate + Pyruvate (R05605, EC 4.1.2.14). Catalysed by 2-dehydro-3-deoxyphosphogluconate aldolase / (4S)-4-hydroxy-2-oxoglutarate aldolase: eda (OF852_00030), eda (OF852_11390).
(4) D-Glyceraldehyde 3-phosphate <=> 3-Phospho-D-glyceroyl phosphate. Reaction R01061 (gap), as in step 6 of module M00001.
(5) 3-Phospho-D-glyceroyl phosphate <=> 3-Phospho-D-glycerate. Reaction R01512 (OF852_03180), as in step 7 of module M00001.

Further reactions:
  Acetyl-CoA => Malonyl-CoA. ATP + Acetyl-CoA + HCO3- <=> ADP + Orthophosphate + Malonyl-CoA (R00742, EC 6.4.1.2). Catalysed by acetyl-CoA/propionyl-CoA/long-chain acyl-CoA carboxylase, biotin carboxylase, biotin carboxyl carrier protein: OF852_07605, OF852_13355.
  Propanoyl-CoA => (S)-Methylmalonyl-CoA. ATP + Propanoyl-CoA + HCO3- <=> ADP + Orthophosphate + (S)-Methylmalonyl-CoA (R01859, EC 6.4.1.3). Catalysed by acetyl-CoA/propionyl-CoA/long-chain acyl-CoA carboxylase, biotin carboxylase, biotin carboxyl carrier protein: OF852_07605, OF852_13355; propionyl-CoA/long-chain acyl-CoA carboxylase carboxyl transferase subunit: OF852_07570.
  Acetoacetyl-CoA <=> Acetyl-CoA. 2 Acetyl-CoA <=> CoA + Acetoacetyl-CoA (R00238, EC 2.3.1.9). Catalysed by acetyl-CoA C-acetyltransferase: OF852_04165.
  Pyruvate => Oxaloacetate. ATP + Pyruvate + HCO3- <=> ADP + Orthophosphate + Oxaloacetate (R00344, EC 6.4.1.1). Catalysed by pyruvate carboxylase: OF852_04035.
  Hydrogen peroxide => Oxygen. 2 Hydrogen peroxide <=> Oxygen + 2 H2O (R00009, EC 1.11.1.6). Catalysed by catalase: OF852_07730.
  Glycine => L-Serine. 5,10-Methylenetetrahydrofolate + Glycine + H2O <=> Tetrahydrofolate + L-Serine (R00945, EC 2.1.2.1). Catalysed by glycine hydroxymethyltransferase: OF852_07275.
  Acetate => Acetyl-CoA. ATP + Acetate + CoA <=> AMP + Diphosphate + Acetyl-CoA (R00235, EC 6.2.1.1). Catalysed by acetyl-CoA synthetase: acs (OF852_07950), acs (OF852_10395).
  10-Formyltetrahydrofolate => 5,10-Methenyltetrahydrofolate. 5,10-Methenyltetrahydrofolate + H2O <=> 10-Formyltetrahydrofolate + H+ (R01655, EC 3.5.4.9). Catalysed by methylenetetrahydrofolate dehydrogenase (NADP+) / methenyltetrahydrofolate cyclohydrolase: OF852_07270.
  5,10-Methenyltetrahydrofolate => 5,10-Methylenetetrahydrofolate. 5,10-Methylenetetrahydrofolate + NADP+ <=> 5,10-Methenyltetrahydrofolate + NADPH (R01220, EC 1.5.1.5). Catalysed by methylenetetrahydrofolate dehydrogenase (NADP+) / methenyltetrahydrofolate cyclohydrolase: OF852_07270.
  Propanoyl-CoA => Propenoyl-CoA. Propanoyl-CoA + Oxygen <=> Propenoyl-CoA + Hydrogen peroxide (R12356, EC 1.3.3.6). Catalysed by acyl-CoA oxidase: OF852_08870.
  3-Oxopropanoate => Acetyl-CoA. 3-Oxopropanoate + CoA + NAD+ <=> Acetyl-CoA + CO2 + NADH + H+ (R00705, EC 1.2.1.18, 1.2.1.27). Catalysed by malonate-semialdehyde dehydrogenase (acetylating) / methylmalonate-semialdehyde dehydrogenase: OF852_00735.
  3-Oxopropanoate => Acetyl-CoA. 3-Oxopropanoate + CoA + NADP+ <=> Acetyl-CoA + CO2 + NADPH + H+ (R00706, EC 1.2.1.18). Catalysed by malonate-semialdehyde dehydrogenase (acetylating) / methylmalonate-semialdehyde dehydrogenase: OF852_00735.
  D-Ribose 5-phosphate <=> 5-Phospho-alpha-D-ribose 1-diphosphate. ATP + D-Ribose 5-phosphate <=> AMP + 5-Phospho-alpha-D-ribose 1-diphosphate (R01049, EC 2.7.6.1). Catalysed by ribose-phosphate pyrophosphokinase: OF852_00005.
  Pyruvate => Acetyl-CoA. Pyruvate + CoA + NAD+ <=> Acetyl-CoA + CO2 + NADH + H+ (R00209, EC 1.2.1.104). Catalysed by pyruvate dehydrogenase E1 component: aceE (OF852_02415); dihydrolipoyl dehydrogenase: lpdA; pyruvate dehydrogenase E2 component (dihydrolipoyllysine-residue acetyltransferase): sucB (OF852_02560).
  Butanoyl-CoA => Crotonoyl-CoA. Butanoyl-CoA + FAD <=> FADH2 + Crotonoyl-CoA (R01175, EC 1.3.3.6). Catalysed by acyl-CoA oxidase: OF852_08870.
  2-Oxoglutarate => Succinyl-CoA. 2-Oxoglutarate + CoA + NAD+ <=> Succinyl-CoA + CO2 + NADH + H+ (R08549, EC 1.2.1.105). Catalysed by dihydrolipoyl dehydrogenase: lpdA; multifunctional 2-oxoglutarate metabolism enzyme: OF852_01185.
  alpha-D-Glucose 6-phosphate <=> beta-D-Fructose 6-phosphate (R02740, EC 5.3.1.9). Catalysed by glucose-6-phosphate isomerase: OF852_03145.
  L-Serine => Ammonia + Pyruvate. L-Serine <=> Pyruvate + Ammonia (R00220, EC 4.3.1.19). Catalysed by threonine dehydratase: ilvA (OF852_00310).
  D-Gluconic acid => 6-Phospho-D-gluconate. ATP + D-Gluconic acid <=> ADP + 6-Phospho-D-gluconate (R01737, EC 2.7.1.12). Catalysed by gluconokinase: OF852_00040.

Modules complete in this genome:
  Serine biosynthesis, glycerate-3P => serine (M00020)
  Cysteine biosynthesis, serine => cysteine (M00021)
  Citrate cycle, first carbon oxidation, oxaloacetate => 2-oxoglutarate (M00010)
  Citrate cycle, second carbon oxidation, 2-oxoglutarate => oxaloacetate (M00011)
  Glycolysis, core module involving three-carbon compounds (M00002)
  Pentose phosphate pathway (Pentose phosphate cycle) (M00004)
  PRPP biosynthesis, ribose-5P => PRPP (M00005)
  Pentose phosphate pathway, oxidative phase, glucose-6P => ribulose-5P (M00006)
  Glycolysis (Embden-Meyerhof pathway), glucose => pyruvate (M00001)
  Pentose phosphate pathway, non-oxidative phase, fructose-6P => ribose-5P (M00007)
  Citrate cycle (TCA cycle, Krebs cycle) (M00009)
  Glycine cleavage system (M00621)
  Phosphate acetyltransferase-acetate kinase pathway, acetyl-CoA => acetate (M00579)
  Pyruvate oxidation, pyruvate => acetyl-CoA (M00307)
  Methylcitrate cycle (M00982)
